One subsystem of Path2Models BMID000000140333, a genome-scale metabolic model of Phycisphaera mikurensis (strain NBRC 102666 / KCTC 22515 / FYK2301M01): 14 reactions and 11 genes.
The model assigns no subsystems; reactions are grouped by the KEGG pathway of their KEGG reaction, so a group may be only a fragment of its pathway. Arrows are two-way because the pipeline did not curate directions.

- H(+) + [Dihydrolipoyllysine-residue (2-methylpropanoyl)transferase] S-(2-methylpropanoyl)dihydrolipoyllysine + Thiamine diphosphate ⇌ 2-Methyl-1-hydroxypropyl-TPP + Enzyme N6-(lipoyl)lysine in the intracellular. R07600 (EC 1.2.4.4), encoded by PSMK_10410.
- 2 H(+) + 3-methyl-2-oxobutanoate + Thiamine diphosphate ⇌ CO(2) + 2-Methyl-1-hydroxypropyl-TPP in the intracellular. R07599 (EC 1.2.4.4), encoded by PSMK_10410.
- 2 H(+) + (S)-3-methyl-2-oxovalerate + Thiamine diphosphate ⇌ CO(2) + 2-Methyl-1-hydroxybutyl-TPP in the intracellular. R07603 (EC 1.2.4.4), encoded by PSMK_10410 or PSMK_03020 or PSMK_08090.
- H(+) + [Dihydrolipoyllysine-residue (2-methylpropanoyl)transferase] S-(2-methylbutanoyl)dihydrolipoyllysine + Thiamine diphosphate ⇌ 2-Methyl-1-hydroxybutyl-TPP + Enzyme N6-(lipoyl)lysine in the intracellular. R07604 (EC 1.2.4.4), encoded by PSMK_10410 or PSMK_03020 or PSMK_08090.
- H(+) + NADH(2-) + Enzyme N6-(lipoyl)lysine ⇌ dihydrolipoylprotein + NAD(+) in the intracellular. enzyme N6-(dihydrolipoyl)lysine:NAD+ oxidoreductase (EC 1.8.1.4), encoded by PSMK_03020 or PSMK_08090 or PSMK_03390 or PSMK_18090 or PSMK_18610 or PSMK_31640 or PSMK_10410 or PSMK_00250 or PSMK_00290 or PSMK_12640.
- dihydrolipoylprotein + 2-methylbutanoyl-CoA ⇌ CoA + [Dihydrolipoyllysine-residue (2-methylpropanoyl)transferase] S-(2-methylbutanoyl)dihydrolipoyllysine in the intracellular. (S)-2-methylbutanoyl-CoA:enzyme N6-(dihydrolipoyl)lysine S-(2-methylbutanoyl)transferase (EC 2.3.1.168), encoded by PSMK_03020 or PSMK_08090 or PSMK_10410.
- H(+) + NADH(2-) + NH4(+) + 4-methyl-2-oxopentanoate ⇌ L-leucine zwitterion + H2O + NAD(+) in the intracellular. L-leucine:NAD+ oxidoreductase (deaminating) (EC 1.4.1.9), encoded by PSMK_21370.
- 4-methyl-2-oxopentanoate + L-glutamate ⇌ L-leucine zwitterion + 2-oxoglutarate in the intracellular. L-Leucine:2-oxoglutarate aminotransferase (EC 2.6.1.42, 2.6.1.6, 2.6.1.67), encoded by PSMK_21370.
- 3-methyl-2-oxobutanoate + L-glutamate ⇌ L-valine zwitterion + 2-oxoglutarate in the intracellular. L-Valine:2-oxoglutarate aminotransferase (EC 2.6.1.42, 2.6.1.6), encoded by PSMK_21370.
- 2-oxoglutarate + L-isoleucine zwitterion ⇌ (S)-3-methyl-2-oxovalerate + L-glutamate in the intracellular. L-Isoleucine:2-oxoglutarate aminotransferase (EC 2.6.1.42, 2.6.1.67), encoded by PSMK_21370.
- H2O + L-isoleucine zwitterion + dioxygen ⇌ NH4(+) + hydrogen peroxide + (S)-3-methyl-2-oxovalerate in the intracellular. L-Isoleucine:oxygen oxidoreductase (deaminating) (EC 1.4.3.2), encoded by PSMK_21370.
- H(+) + NADH(2-) + NH4(+) + 3-methyl-2-oxobutanoate ⇌ L-valine zwitterion + H2O + NAD(+) in the intracellular. L-Valine:NAD+ oxidoreductase(deaminating) (EC 1.4.1.23, 1.4.1.9), encoded by PSMK_21370.
- H(+) + [Dihydrolipoyllysine-residue (2-methylpropanoyl)transferase] S-(3-methylbutanoyl)dihydrolipoyllysine + Thiamine diphosphate ⇌ 3-Methyl-1-hydroxybutyl-TPP + Enzyme N6-(lipoyl)lysine in the intracellular. R07602 (EC 1.2.4.4), encoded by PSMK_10410.
- 2 H(+) + 4-methyl-2-oxopentanoate + Thiamine diphosphate ⇌ CO(2) + 3-Methyl-1-hydroxybutyl-TPP in the intracellular. R07601 (EC 1.2.4.4), encoded by PSMK_10410.

Genes: PSMK_03020, PSMK_08090, PSMK_03390, PSMK_18090, PSMK_18610, PSMK_31640, PSMK_10410, PSMK_00250, PSMK_00290, PSMK_12640, PSMK_21370

Subsystem: Valine, leucine and isoleucine degradation